One subsystem of 1283.78 (emmamglass/ProbioticsAndWomensHealth), a genome-scale metabolic model of Staphylococcus haemolyticus: 12 reactions and 15 genes.
The model file names no subsystems; reactions are grouped by the subsystem or pathway that their identifiers have in BiGG, VMH, KEGG or MetaCyc, so a group may be only a fragment of its pathway.
Gene identifiers with a prefix, such as shh:ShL2_02323, appear to be sequence matches in KEGG and can belong to other species.

reaction | equation | compartment | EC | gene rule | PMID
rxn11965 | TRHL + Protein N-pros-phosphohistidine <-> Trehalose 6-phosphate + Protein histidine | cytosol | 2.7.1.69 | shh:ShL2_02323 or sha:SH1484 | -
Alpha,Alpha-Trehalose-6-Phosphate Phosphoglucohydrolase | H2O + Trehalose 6-phosphate <-> ALPHA-D-GLUCOSE + 6-O-phosphonato-alpha-D-glucopyranose | cytosol | 3.2.1.122 | sha:SH2537 | -
R06088 | H2O + Sucrose <-> FRUCTOSE + ALPHA-D-GLUCOSE | cytosol | 3.2.1.20, 3.2.1.26, 3.2.1.48 | spas:STP1_1365 or sha:SH0991 or dco:SAMEA4475696_1400 or shh:ShL2_01291 | -
maltose glucohydrolase | H2O + Maltose <-> 2 ALPHA-D-GLUCOSE | cytosol | 3.2.1.20 | dco:SAMEA4475696_1400 or shh:ShL2_01291 | -
Hexokinase | ATP + FRUCTOSE <-> ADP + H+ + 6-O-phosphonato-beta-D-fructofuranose | cytosol | 2.7.1.1, 2.7.1.4 | shh:ShL2_00881 | -
Protein-N(pai)-phosphohistidine:sugar N(pai)-phosphotransferase | Maltose + Protein N-pros-phosphohistidine <-> maltose-6-phosphate + Protein histidine | cytosol | 2.7.1.69 | shh:ShL2_00632 or sha:SH0358 or sha:SH1484 | -
R06212 | Sucrose + Protein N-pros-phosphohistidine <-> 6-Phosphosucrose + Protein histidine | cytosol | 2.7.1.69 | shh:ShL2_00571 or sha:SH0741 | -
Beta-Fructofuranosidase | H2O + 6-Phosphosucrose <-> D-glucose-6-phosphate + D-Fructose | cytosol | 3.2.1.26 | spas:STP1_1365 or sha:SH0991 | -
beta-D-Glucose 1-phosphate 1,6-phosphomutase | beta-D-Glucose 1-phosphate <-> beta-D-Glucose 6-phosphate | cytosol | 5.4.2.6 | hyh:D3Y59_03925 | -
D-Glucoside glucohydrolase | D-Glucoside + H2O <-> ROH + D-Glucose | cytosol | 3.2.1.21 | noa:BKM31_32915 | -
Cellobiose Glucohydrolase | CELB + H2O <-> 2 beta-D-Glucose | cytosol | 3.2.1.21 | noa:BKM31_32915 | -
UDP glucuronic epimerase | UDPglucuronate <-> UDPgalacturonate | cytosol | 5.1.3.6 | deo:CAY53_10930 | -

Genes: shh:ShL2_02323, sha:SH1484, shh:ShL2_00632, sha:SH0358, shh:ShL2_00571, sha:SH0741, hyh:D3Y59_03925, spas:STP1_1365, sha:SH0991, dco:SAMEA4475696_1400, shh:ShL2_01291, sha:SH2537, noa:BKM31_32915, deo:CAY53_10930, shh:ShL2_00881

Subsystem: Starch and sucrose metabolism